# Metabolic pathways - Corynebacterium frankenforstense (part 5 of 5)
KEGG pathway cfk01100
Organism: Corynebacterium frankenforstense (Prokaryotes > Bacteria > Actinomycetota > Corynebacterium)
The steps and any description are KEGG's general ones. This genome's genes are matched to them by orthology.

Further reactions
  Hydroxyproline <=> L-1-Pyrroline-3-hydroxy-5-carboxylate. Hydroxyproline + NADP+ <=> L-1-Pyrroline-3-hydroxy-5-carboxylate + NADPH + H+ (R03293, EC 1.5.1.2). Catalysed by pyrroline-5-carboxylate reductase: CFRA_01535.
  alpha-D-Ribose 1-phosphate <=> D-Ribose 5-phosphate (R01057, EC 5.4.2.2). Catalysed by phosphoglucomutase: CFRA_09780.
  UMP <=> UTP. UTP + H2O <=> UMP + Diphosphate (R00662, EC 3.6.1.-). Catalysed by nucleoside triphosphate pyrophosphatase: CFRA_02825.
  UMP <=> Uridine. UMP + H2O <=> Uridine + Orthophosphate (R00963, EC 3.1.3.5). Catalysed by 5'-nucleotidase: CFRA_08550.
  UMP <=> Uracil. UMP + Diphosphate <=> Uracil + 5-Phospho-alpha-D-ribose 1-diphosphate (R00966, EC 2.4.2.9). Catalysed by uracil phosphoribosyltransferase: CFRA_02755; pyrimidine operon attenuation protein / uracil phosphoribosyltransferase: CFRA_05345.
  Thiamin diphosphate <=> Thiamin monophosphate. Thiamin diphosphate + H2O <=> Thiamin monophosphate + Orthophosphate (R00615, EC 3.6.1.-). Catalysed by ribosome biogenesis GTPase / thiamine phosphate phosphatase: CFRA_03050.
  Thiamin diphosphate <=> Thiamin triphosphate. Thiamin diphosphate + ADP <=> Thiamin triphosphate + AMP (R11319, EC 2.7.4.3). Catalysed by adenylate kinase: CFRA_02185.
  Inositol 1-phosphate <=> myo-Inositol. Inositol 1-phosphate + H2O <=> myo-Inositol + Orthophosphate (R01185, EC 3.1.3.25). Catalysed by myo-inositol-1(or 4)-monophosphatase: CFRA_04940, CFRA_07710.
  1-Phosphatidyl-D-myo-inositol <=> Phosphatidyl-myo-inositol monomannoside. GDP-D-mannose + 1-Phosphatidyl-D-myo-inositol <=> GDP + Phosphatidyl-myo-inositol monomannoside (R12038, EC 2.4.1.345). Catalysed by phosphatidyl-myo-inositol alpha-mannosyltransferase: CFRA_05085.
  Triacylated phosphatidyl-myo-inositol monomannoside <=> Triacylated phosphatidyl-myo-inositol dimannoside. GDP-D-mannose + Triacylated phosphatidyl-myo-inositol monomannoside <=> GDP + Triacylated phosphatidyl-myo-inositol dimannoside (R12041, EC 2.4.1.346). Catalysed by phosphatidyl-myo-inositol dimannoside synthase: CFRA_08200.
  Phosphatidyl-myo-inositol monomannoside <=> Phosphatidyl-myo-inositol dimannoside. GDP-D-mannose + Phosphatidyl-myo-inositol monomannoside <=> GDP + Phosphatidyl-myo-inositol dimannoside (R12040, EC 2.4.1.346). Catalysed by phosphatidyl-myo-inositol dimannoside synthase: CFRA_08200.
  2-Polyprenyl-6-methoxy-1,4-benzoquinone <=> 2-Polyprenyl-3-methyl-6-methoxy-1,4-benzoquinone. 2-Polyprenyl-6-methoxy-1,4-benzoquinone + S-Adenosyl-L-methionine <=> 2-Polyprenyl-3-methyl-6-methoxy-1,4-benzoquinone + S-Adenosyl-L-homocysteine (R08774). Catalysed by demethylmenaquinone methyltransferase / 2-methoxy-6-polyprenyl-1,4-benzoquinol methylase: CFRA_01765.
  UDP-N-acetylmuramoyl-L-alanyl-gamma-D-glutamyl-meso-2,6-diaminopimelate <=> UDP-N-acetylmuramoyl-L-alanyl-D-glutamyl-6-carboxy-L-lysyl-D-alanyl-D-alanine. ATP + UDP-N-acetylmuramoyl-L-alanyl-gamma-D-glutamyl-meso-2,6-diaminopimelate + D-Alanyl-D-alanine <=> ADP + Orthophosphate + UDP-N-acetylmuramoyl-L-alanyl-D-glutamyl-6-carboxy-L-lysyl-D-alanyl-D-alanine (R04617, EC 6.3.2.10). Catalysed by UDP-N-acetylmuramoyl-tripeptide--D-alanyl-D-alanine ligase: CFRA_08100.
  Undecaprenyl-diphospho-N-acetylmuramoyl-L-alanyl-D-glutamyl-meso-2,6-diaminopimeloyl-D-alanyl-D-alanine <=> Undecaprenyl-diphospho-N-acetylmuramoyl-(N-acetylglucosamine)-L-alanyl-D-glutamyl-meso-2,6-diaminopimeloyl-D-alanyl-D-alanine. Undecaprenyl-diphospho-N-acetylmuramoyl-L-alanyl-D-glutamyl-meso-2,6-diaminopimeloyl-D-alanyl-D-alanine + UDP-N-acetyl-alpha-D-glucosamine <=> Undecaprenyl-diphospho-N-acetylmuramoyl-(N-acetylglucosamine)-L-alanyl-D-glutamyl-meso-2,6-diaminopimeloyl-D-alanyl-D-alanine + UDP (R05032, EC 2.4.1.227). Catalysed by UDP-N-acetylglucosamine--N-acetylmuramyl-(pentapeptide) pyrophosphoryl-undecaprenol N-acetylglucosamine transferase: CFRA_08080.
  Sucrose <=> D-Glucose + D-Fructose. Sucrose + H2O <=> D-Fructose + D-Glucose (R00801, EC 3.2.1.26). Catalysed by beta-fructofuranosidase: CFRA_02100, CFRA_04450.
  UDP-glucose <=> alpha,alpha'-Trehalose 6-phosphate. UDP-glucose + alpha-D-Glucose 6-phosphate <=> UDP + alpha,alpha'-Trehalose 6-phosphate (R02737, EC 2.4.1.15). Catalysed by trehalose 6-phosphate synthase: CFRA_10135.
  alpha,alpha'-Trehalose 6-phosphate <=> alpha,alpha-Trehalose. alpha,alpha'-Trehalose 6-phosphate + H2O <=> alpha,alpha-Trehalose + Orthophosphate (R02778, EC 3.1.3.12). Catalysed by trehalose 6-phosphate phosphatase: CFRA_10145.
  Cellobiose <=> D-Glucose. Cellobiose + H2O <=> 2 D-Glucose (R00306, EC 3.2.1.21). Catalysed by beta-glucosidase: CFRA_01335.
  Cellodextrin <=> Cellobiose. Cellodextrin + (n-2) H2O <=> (n-2) D-Glucose + Cellobiose (R02887, EC 3.2.1.21). Catalysed by beta-glucosidase: CFRA_01335.
  beta-D-Glucoside <=> D-Glucose. beta-D-Glucoside + H2O <=> D-Glucose + ROH (R03527, EC 3.2.1.21). Catalysed by beta-glucosidase: CFRA_01335.
  L-Arabinose <=> L-Ribulose (R01761, EC 5.3.1.4). Catalysed by L-arabinose isomerase: CFRA_09115.
  O-Succinyl-L-homoserine <=> 2-Oxobutanoate. O-Succinyl-L-homoserine + H2O <=> 2-Oxobutanoate + Succinate + Ammonia (R00999, EC 2.5.1.48). Catalysed by cystathionine gamma-synthase: CFRA_09350.
  O-Succinyl-L-homoserine <=> L-Homocysteine. O-Succinyl-L-homoserine + Hydrogen sulfide <=> L-Homocysteine + Succinate (R01288, EC 2.5.1.48). Catalysed by cystathionine gamma-synthase: CFRA_09350.
  (Indol-3-yl)acetamide <=> Indole-3-acetate. (Indol-3-yl)acetamide + H2O <=> Indole-3-acetate + Ammonia (R03096, EC 3.5.1.4). Catalysed by amidase: CFRA_11070.
  3-Hydroxyanthranilate <=> Cinnavalininate. 2 3-Hydroxyanthranilate + 4 Oxygen <=> Cinnavalininate + 2 Superoxide + 2 Hydrogen peroxide + 2 H+ (R02670, EC 1.11.1.6). Catalysed by catalase: CFRA_01120.
  Nicotinate D-ribonucleotide <=> Nicotinate. Nicotinate D-ribonucleotide + Diphosphate + ADP + Orthophosphate <=> Nicotinate + 5-Phospho-alpha-D-ribose 1-diphosphate + ATP + H2O + H+ (R01724, EC 6.3.4.21). Catalysed by nicotinate phosphoribosyltransferase: CFRA_09660.
  Nicotinate <=> Nicotinamide. Nicotinamide + H2O <=> Nicotinate + Ammonia (R01268, EC 3.5.1.19). Catalysed by nicotinamidase/pyrazinamidase: CFRA_09530.
  Nicotinate D-ribonucleotide <=> Deamino-NAD+. Deamino-NAD+ + H2O <=> AMP + Nicotinate D-ribonucleotide (R03004, EC 3.6.1.22). Catalysed by NAD+ diphosphatase: CFRA_03130.
  Nicotinate D-ribonucleotide <=> Nicotinate D-ribonucleoside. Nicotinate D-ribonucleotide + H2O <=> Nicotinate D-ribonucleoside + Orthophosphate (R03346, EC 3.1.3.5). Catalysed by 5'-nucleotidase: CFRA_08550.
  Nicotinate D-ribonucleoside <=> Nicotinate. Nicotinate D-ribonucleoside + Orthophosphate <=> Nicotinate + alpha-D-Ribose 1-phosphate + H+ (R02295, EC 2.4.2.1). Catalysed by purine-nucleoside phosphorylase: CFRA_01805.
  NAD+ <=> NADP+. ATP + NAD+ <=> ADP + NADP+ (R00104, EC 2.7.1.23). Catalysed by NAD+ kinase: CFRA_06185.
  NAD+ <=> Nicotinamide. NAD+ + Histone N6-acetyl-L-lysine + H2O <=> Nicotinamide + Histone-L-lysine + O-Acetyl-ADP-ribose + H+ (R10633, EC 2.3.1.286). Catalysed by NAD-dependent protein deacetylase/lipoamidase: CFRA_00635.
  NAD+ <=> Nicotinamide. NAD+ + Protein N6-acetyl-L-lysine + H2O <=> Nicotinamide + Protein lysine + O-Acetyl-ADP-ribose + H+ (R10634, EC 2.3.1.286). Catalysed by NAD-dependent protein deacetylase/lipoamidase: CFRA_00635.
  NAD+ <=> NADP+. NADPH + NAD+ + H+ <=> NADP+ + NADH + H+ (R13176, EC 7.1.1.1). Catalysed by proton-translocating NAD(P)+ transhydrogenase subunit alpha: CFRA_08540; proton-translocating NAD(P)+ transhydrogenase subunit beta: pntB (CFRA_08545).
  dGDP <=> dGTP. dGTP + Pyruvate <=> dGDP + Phosphoenolpyruvate (R01858, EC 2.7.1.40). Catalysed by pyruvate kinase: CFRA_07680, CFRA_11130.
  dGDP <=> dGMP. ATP + dGMP <=> ADP + dGDP (R02090, EC 2.7.4.8). Catalysed by guanylate kinase: CFRA_05380.
  Formate <=> CO2. Formate + NAD+ <=> H+ + CO2 + NADH (R00519, EC 1.17.1.9). Catalysed by formate dehydrogenase major subunit: CFRA_04225, CFRA_04230; formate dehydrogenase iron-sulfur subunit: CFRA_04235.
  4-Guanidinobutanamide <=> 4-Guanidinobutanoate. 4-Guanidinobutanamide + H2O <=> 4-Guanidinobutanoate + Ammonia (R03180, EC 3.5.1.4). Catalysed by amidase: CFRA_11070.
  Indole <=> L-Tryptophan. L-Serine + Indole <=> L-Tryptophan + H2O (R00674, EC 4.2.1.20). Catalysed by tryptophan synthase alpha chain: CFRA_11455; tryptophan synthase beta chain: CFRA_11450.
  Pyridoxamine phosphate <=> Pyridoxamine. ATP + Pyridoxamine <=> ADP + Pyridoxamine phosphate (R02493, EC 2.7.1.35). Catalysed by pyridoxine kinase: CFRA_08690.
  D-Gluconic acid <=> 6-Phospho-D-gluconate. ATP + D-Gluconic acid <=> ADP + 6-Phospho-D-gluconate (R01737, EC 2.7.1.12). Catalysed by gluconokinase: CFRA_09525.
  O-Phospho-L-serine <=> L-Cysteine. O-Phospho-L-serine + Hydrogen sulfide <=> L-Cysteine + Orthophosphate (R07274, EC 2.5.1.47). Catalysed by cysteine synthase: CFRA_09835.
  Thymine <=> Thymidine. Thymidine + Orthophosphate <=> Thymine + 2-Deoxy-D-ribose 1-phosphate (R01570, EC 2.4.2.4). Catalysed by thymidine phosphorylase: CFRA_06365.
  dTTP <=> dTMP. dTTP + H2O <=> dTMP + Diphosphate (R11323, EC 3.6.1.-). Catalysed by nucleoside triphosphate pyrophosphatase: CFRA_02825.
  Thymidine <=> dTMP. dTMP + H2O <=> Thymidine + Orthophosphate (R01569, EC 3.1.3.5). Catalysed by 5'-nucleotidase: CFRA_08550.
  7,8-Diaminononanoate <=> 8-Amino-7-(carboxyamino)nonanoate. 7,8-Diaminononanoate + CO2 <=> 8-Amino-7-(carboxyamino)nonanoate (R12933, EC 6.3.3.3). Catalysed by dethiobiotin synthetase: CFRA_05960.
  3-Hydroxypimeloyl-CoA <=> 3-Oxopimeloyl-CoA. 3-Hydroxypimeloyl-CoA + NAD+ <=> 3-Oxopimeloyl-CoA + NADH + H+ (R05305, EC 1.1.1.35). Catalysed by 3-hydroxyacyl-CoA dehydrogenase: CFRA_09155.
  Biotin <=> Biotinyl-5'-AMP. ATP + Biotin <=> Diphosphate + Biotinyl-5'-AMP (R01074, EC 6.3.4.15). Catalysed by BirA family transcriptional regulator, biotin operon repressor / biotin---[acetyl-CoA-carboxylase] ligase: CFRA_02850.
  Biotinyl-5'-AMP <=> Holo-[carboxylase]. Biotinyl-5'-AMP + Apo-[carboxylase] <=> AMP + Holo-[carboxylase] (R05145, EC 6.3.4.15). Catalysed by BirA family transcriptional regulator, biotin operon repressor / biotin---[acetyl-CoA-carboxylase] ligase: CFRA_02850.
  HCO3- <=> CO2. HCO3- + H+ <=> CO2 + H2O (R10092, EC 4.2.1.1). Catalysed by carbonic anhydrase: CFRA_10250.
  ADP-glucose <=> alpha-Maltose 1-phosphate. ADP-glucose + D-Glucose 1-phosphate <=> ADP + alpha-Maltose 1-phosphate (R11530, EC 2.4.1.342). Catalysed by alpha-maltose-1-phosphate synthase: CFRA_04460.
  alpha-Maltose 1-phosphate <=> Amylose. alpha-Maltose 1-phosphate + Amylose(n) <=> Orthophosphate + Amylose(n+2) (R09994, EC 2.4.99.16). Catalysed by starch synthase (maltosyl-transferring): CFRA_06865.
  Starch <=> Dextrin. Starch <=> Dextrin + Maltose (R02112, EC 3.2.1.1). Catalysed by maltose alpha-D-glucosyltransferase / alpha-amylase: CFRA_08755.
  Maltodextrin <=> Maltose. Maltodextrin + H2O <=> Maltose (R11262, EC 3.2.1.1). Catalysed by maltose alpha-D-glucosyltransferase / alpha-amylase: CFRA_08755.
  Maltose <=> alpha,alpha-Trehalose (R01557, EC 5.4.99.16). Catalysed by maltose alpha-D-glucosyltransferase / alpha-amylase: CFRA_08755.
  Maltose <=> D-Glucose. Amylose + n D-Glucose <=> n Maltose (R05196, EC 2.4.1.25). Catalysed by 4-alpha-glucanotransferase: CFRA_08740.
  Maltose <=> alpha-Maltose 1-phosphate. ATP + Maltose <=> ADP + alpha-Maltose 1-phosphate (R09945, EC 2.7.1.175). Catalysed by maltokinase: CFRA_08760.
  Tetrahydrobiopterin <=> 7,8-Dihydrobiopterin. Tetrahydrobiopterin + NADP+ <=> 7,8-Dihydrobiopterin + NADPH + H+ (R11765, EC 1.5.1.3). Catalysed by dihydrofolate reductase: CFRA_03440.
  Naringenin <=> Naringenin 7-O-beta-D-glucoside. Naringenin 7-O-beta-D-glucoside + H2O <=> Naringenin + beta-D-Glucose (R13081, EC 3.2.1.21). Catalysed by beta-glucosidase: CFRA_01335.
  (2R)-3-Sulfolactate <=> 3-Sulfopyruvate. (2R)-3-Sulfolactate + NADP+ <=> 3-Sulfopyruvate + NADPH + H+ (R07137, EC 1.1.1.338). Catalysed by (2R)-3-sulfolactate dehydrogenase (NADP+): CFRA_01855.
  (S)-4-Hydroxymandelonitrile <=> Dhurrin. Dhurrin + H2O <=> (S)-4-Hydroxymandelonitrile + beta-D-Glucose (R10035, EC 3.2.1.21). Catalysed by beta-glucosidase: CFRA_01335.
  5-Oxoproline <=> L-Glutamate. ATP + 5-Oxoproline + 2 H2O <=> ADP + Orthophosphate + L-Glutamate (R00251, EC 3.5.2.9). Catalysed by 5-oxoprolinase (ATP-hydrolysing) subunit A: CFRA_01070.
  Propanoate <=> Propanoyl phosphate. ATP + Propanoate <=> ADP + Propanoyl phosphate (R01353, EC 2.7.2.1). Catalysed by acetate kinase: CFRA_10520.
  D-Tagatose 6-phosphate <=> D-Tagatose 1,6-bisphosphate. D-Tagatose 6-phosphate + ATP <=> D-Tagatose 1,6-bisphosphate + ADP (R03236, EC 2.7.1.11). Catalysed by ATP-dependent phosphofructokinase / diphosphate-dependent phosphofructokinase: CFRA_06750.
  myo-Inositol 4-phosphate <=> myo-Inositol. myo-Inositol 4-phosphate + H2O <=> myo-Inositol + Orthophosphate (R01186, EC 3.1.3.25). Catalysed by myo-inositol-1(or 4)-monophosphatase: CFRA_04940, CFRA_07710.
  N-Methylhydantoin <=> N-Carbamoylsarcosine. ATP + N-Methylhydantoin + 2 H2O <=> ADP + Orthophosphate + N-Carbamoylsarcosine (R03187, EC 3.5.2.14). Catalysed by N-methylhydantoinase A: CFRA_00485; N-methylhydantoinase B: CFRA_00480.
  3'-Phosphoadenylyl sulfate <=> Adenylyl sulfate. 3'-Phosphoadenylyl sulfate + H2O <=> Adenylyl sulfate + Orthophosphate (R00508, EC 3.1.3.7). Catalysed by 3'(2'), 5'-bisphosphate nucleotidase: CFRA_03450; bifunctional oligoribonuclease and PAP phosphatase NrnA: CFRA_07275.
  D-Galactose <=> D-Tagatose (R13545, EC 5.3.1.4). Catalysed by L-arabinose isomerase: CFRA_09115.
  UDP-L-arabinose <=> UDP-L-arabinofuranose (R09009, EC 5.4.99.9). Catalysed by UDP-galactopyranose mutase: CFRA_11000.
  Raffinose <=> Melibiose. Raffinose + H2O <=> Melibiose + D-Fructose (R02410, EC 3.2.1.26). Catalysed by beta-fructofuranosidase: CFRA_02100, CFRA_04450.
  Stachyose <=> D-Gal alpha 1->6D-Gal alpha 1->6D-Glucose. Stachyose + H2O <=> D-Gal alpha 1->6D-Gal alpha 1->6D-Glucose + D-Fructose (R03635, EC 3.2.1.26). Catalysed by beta-fructofuranosidase: CFRA_02100, CFRA_04450.
  sn-Glycerol 3-phosphate <=> Glycerol. sn-Glycerol 3-phosphate + H2O <=> Glycerol + Orthophosphate (R00841, EC 3.1.3.21). Catalysed by glycerol-1-phosphatase: CFRA_06200.
  sn-Glycerol 3-phosphate <=> Glycerone phosphate. sn-Glycerol 3-phosphate + NAD+ <=> Glycerone phosphate + NADH + H+ (R00842, EC 1.1.1.94). Catalysed by glycerol-3-phosphate dehydrogenase (NAD(P)+): CFRA_06480.
  sn-Glycerol 3-phosphate <=> Glycerone phosphate. sn-Glycerol 3-phosphate + NADP+ <=> Glycerone phosphate + NADPH + H+ (R00844, EC 1.1.1.94). Catalysed by glycerol-3-phosphate dehydrogenase (NAD(P)+): CFRA_06480.
  sn-Glycerol 3-phosphate <=> Glycerol. ATP + Glycerol <=> ADP + sn-Glycerol 3-phosphate (R00847, EC 2.7.1.30). Catalysed by glycerol kinase: glpK (CFRA_11020).
  N-Acetyl-D-glucosamine 6-phosphate <=> D-Glucosamine 6-phosphate. N-Acetyl-D-glucosamine 6-phosphate + H2O <=> D-Glucosamine 6-phosphate + Acetate (R02059, EC 3.5.1.25). Catalysed by N-acetylglucosamine-6-phosphate deacetylase: CFRA_10200.
  N-Acetyl-D-glucosamine 6-phosphate <=> N-Acetyl-D-mannosamine 6-phosphate (R02087, EC 5.1.3.9). Catalysed by N-acylglucosamine-6-phosphate 2-epimerase: CFRA_00355.
  CDP-diacylglycerol <=> Phosphatidylglycerophosphate. CDP-diacylglycerol + sn-Glycerol 3-phosphate <=> CMP + Phosphatidylglycerophosphate (R01801, EC 2.7.8.5). Catalysed by CDP-diacylglycerol---glycerol-3-phosphate 3-phosphatidyltransferase: CFRA_07185.
  Cardiolipin <=> Phosphatidylglycerol. 2 Phosphatidylglycerol <=> Cardiolipin + Glycerol (R07390, EC 2.7.8.-). Catalysed by cardiolipin synthase A/B: CFRA_10475.
  D-Glucose 6-phosphate <=> D-Glucose. ATP + D-Glucose <=> ADP + D-Glucose 6-phosphate (R00299, EC 2.7.1.2). Catalysed by glucokinase: CFRA_08195.
  D-Glucose 6-phosphate <=> D-Fructose 6-phosphate (R00771, EC 5.3.1.9). Catalysed by glucose-6-phosphate isomerase: CFRA_03480.
  Cys-Gly <=> Glycine + L-Cysteine. Cys-Gly + H2O <=> L-Cysteine + Glycine (R00899, EC 3.4.11.2). Catalysed by aminopeptidase N: CFRA_09265.
  R-S-Cysteinylglycine <=> S-Substituted L-cysteine. R-S-Cysteinylglycine + H2O <=> S-Substituted L-cysteine + Glycine (R04951, EC 3.4.11.2). Catalysed by aminopeptidase N: CFRA_09265.
  (R,R)-Tartaric acid <=> Oxaloacetate. (R,R)-Tartaric acid <=> Oxaloacetate + H2O (R00339, EC 4.2.1.32). Catalysed by L(+)-tartrate dehydratase alpha subunit: CFRA_02605; L(+)-tartrate dehydratase beta subunit: CFRA_02600.
  L-Asparagine <=> L-Aspartate. L-Asparagine + H2O <=> L-Aspartate + Ammonia (R00485, EC 3.5.1.1). Catalysed by L-asparaginase: CFRA_03220.
  Formamide <=> Ammonia. Formamide + H2O <=> Formate + Ammonia (R00524, EC 3.5.1.49). Catalysed by formamidase: CFRA_00980.
  L-Asparagine <=> L-Aspartate. ATP + L-Aspartate + L-Glutamine + H2O <=> AMP + Diphosphate + L-Asparagine + L-Glutamate (R00578, EC 6.3.5.4). Catalysed by asparagine synthase (glutamine-hydrolysing): CFRA_08250.
  ITP <=> IMP. ITP + H2O <=> IMP + Diphosphate (R00720, EC 3.6.1.66). Catalysed by XTP/dITP diphosphohydrolase: CFRA_09610.
  ITP <=> IDP. ATP + IDP <=> ADP + ITP (R00722, EC 2.7.4.6). Catalysed by nucleoside-diphosphate kinase: CFRA_09060.
  Mannitol <=> D-Fructose. Mannitol + NAD+ <=> D-Fructose + NADH + H+ (R00868, EC 1.1.1.67). Catalysed by mannitol 2-dehydrogenase: CFRA_08020.
  Dolichyl phosphate D-mannose <=> GDP-mannose + Dolichyl phosphate. GDP-mannose + Dolichyl phosphate <=> GDP + Dolichyl phosphate D-mannose (R01009, EC 2.4.1.83). Catalysed by dolichol-phosphate mannosyltransferase: CFRA_05905.
  D-Ribose <=> D-Ribose 5-phosphate. ATP + D-Ribose <=> ADP + D-Ribose 5-phosphate (R01051, EC 2.7.1.15). Catalysed by ribokinase: CFRA_08860.
  O-Acetyl-L-homoserine <=> L-Homocysteine. O-Acetyl-L-homoserine + Hydrogen sulfide <=> L-Homocysteine + Acetate (R01287, EC 2.5.1.49). Catalysed by O-acetylhomoserine (thiol)-lyase: CFRA_02635.
  Deoxycytidine <=> dCMP. dCMP + H2O <=> Deoxycytidine + Orthophosphate (R01664, EC 3.1.3.5). Catalysed by 5'-nucleotidase: CFRA_08550.
  Pyridoxal <=> Pyridoxine. Pyridoxine + NADP+ <=> Pyridoxal + NADPH + H+ (R01708, EC 1.1.1.65). Catalysed by pyridoxine 4-dehydrogenase: CFRA_03695.
  O-Acetyl-L-homoserine <=> L-Homoserine. Acetyl-CoA + L-Homoserine <=> CoA + O-Acetyl-L-homoserine (R01776, EC 2.3.1.31). Catalysed by homoserine O-acetyltransferase/O-succinyltransferase: CFRA_02630.
  O-Acetyl-L-homoserine <=> L-Homocysteine. O-Acetyl-L-homoserine + Thiosulfate + Thioredoxin + H+ <=> L-Homocysteine + Sulfite + Thioredoxin disulfide + Acetate (R02026). Catalysed by cystathionine gamma-synthase: CFRA_09350; O-acetylhomoserine (thiol)-lyase: CFRA_02635.
  Nicotinamide-beta-riboside <=> Nicotinamide. Nicotinamide-beta-riboside + Orthophosphate <=> Nicotinamide + alpha-D-Ribose 1-phosphate (R02294, EC 2.4.2.1). Catalysed by purine-nucleoside phosphorylase: CFRA_01805.
  Nicotinamide-beta-riboside <=> Nicotinamide D-ribonucleotide. Nicotinamide D-ribonucleotide + H2O <=> Nicotinamide-beta-riboside + Orthophosphate (R02323, EC 3.1.3.5). Catalysed by 5'-nucleotidase: CFRA_08550.
  Nicotinamide D-ribonucleotide <=> NAD+. NAD+ + H2O <=> AMP + Nicotinamide D-ribonucleotide (R00103, EC 3.6.1.22). Catalysed by NAD+ diphosphatase: CFRA_03130.
  Nicotinamide D-ribonucleotide <=> NAD+. ATP + Nicotinamide D-ribonucleotide <=> Diphosphate + NAD+ (R00137, EC 2.7.7.18). Catalysed by nicotinate-nucleotide adenylyltransferase: CFRA_09000.
  Nicotinamide D-ribonucleotide <=> Nicotinate D-ribonucleotide. Nicotinamide D-ribonucleotide + H2O <=> Nicotinate D-ribonucleotide + Ammonia (R02322, EC 3.5.1.42). Catalysed by nicotinamide-nucleotide amidase: CFRA_07180.
  Deoxycytidine <=> Deoxyuridine. Deoxycytidine + H2O <=> Deoxyuridine + Ammonia (R02485, EC 3.5.4.5). Catalysed by cytidine deaminase: CFRA_06370.
  Deoxyuridine <=> dUMP. dUMP + H2O <=> Deoxyuridine + Orthophosphate (R02102, EC 3.1.3.5). Catalysed by 5'-nucleotidase: CFRA_08550.
  Deoxyuridine <=> Uracil. Deoxyuridine + Orthophosphate <=> Uracil + 2-Deoxy-D-ribose 1-phosphate (R02484, EC 2.4.2.4, 2.4.2.1). Catalysed by thymidine phosphorylase: CFRA_06365; purine-nucleoside phosphorylase: CFRA_01805.
  beta-D-Fructose 6-phosphate <=> alpha-D-Glucose 6-phosphate. alpha-D-Glucose 6-phosphate <=> beta-D-Fructose 6-phosphate (R02740, EC 5.3.1.9). Catalysed by glucose-6-phosphate isomerase: CFRA_03480.
  2-Deoxy-D-ribose 5-phosphate <=> D-Glyceraldehyde 3-phosphate. 2-Deoxy-D-ribose 5-phosphate <=> D-Glyceraldehyde 3-phosphate + Acetaldehyde (R01066, EC 4.1.2.4). Catalysed by deoxyribose-phosphate aldolase: CFRA_01795.
  2-Deoxy-D-ribose 5-phosphate <=> Deoxyribose. 2-Deoxy-D-ribose 5-phosphate + ADP <=> Deoxyribose + ATP (R02750, EC 2.7.1.15). Catalysed by ribokinase: CFRA_08860.
  3-Oxoacyl-[acyl-carrier protein] <=> (3R)-3-Hydroxyacyl-[acyl-carrier protein]. (3R)-3-Hydroxyacyl-[acyl-carrier protein] + NADP+ <=> 3-Oxoacyl-[acyl-carrier protein] + NADPH + H+ (R02767, EC 1.1.1.100). Catalysed by 3-oxoacyl-[acyl-carrier protein] reductase: fabG, CFRA_09200.
  UDP-N-acetylmuramoyl-L-alanine <=> UDP-N-acetylmuramoyl-L-alanyl-D-glutamate. ATP + UDP-N-acetylmuramoyl-L-alanine + D-Glutamate <=> ADP + Orthophosphate + UDP-N-acetylmuramoyl-L-alanyl-D-glutamate (R02783, EC 6.3.2.9). Catalysed by UDP-N-acetylmuramoylalanine--D-glutamate ligase: murD (CFRA_08090).
  UDP-N-acetylmuramoyl-L-alanyl-gamma-D-glutamyl-L-lysine <=> UDPMurNAc(oyl-L-Ala-D-gamma-Glu-L-Lys-D-Ala-D-Ala). ATP + UDP-N-acetylmuramoyl-L-alanyl-gamma-D-glutamyl-L-lysine + D-Alanyl-D-alanine <=> ADP + Orthophosphate + UDPMurNAc(oyl-L-Ala-D-gamma-Glu-L-Lys-D-Ala-D-Ala) (R04573, EC 6.3.2.10). Catalysed by UDP-N-acetylmuramoyl-tripeptide--D-alanyl-D-alanine ligase: CFRA_08100.
  MurAc(oyl-L-Ala-D-gamma-Glu-L-Lys-D-Ala-D-Ala)-diphospho-undecaprenol <=> Undecaprenyl-diphospho-N-acetylmuramoyl-(N-acetylglucosamine)-L-alanyl-gamma-D-glutamyl-L-lysyl-D-alanyl-D-alanine. MurAc(oyl-L-Ala-D-gamma-Glu-L-Lys-D-Ala-D-Ala)-diphospho-undecaprenol + UDP-N-acetyl-alpha-D-glucosamine <=> Undecaprenyl-diphospho-N-acetylmuramoyl-(N-acetylglucosamine)-L-alanyl-gamma-D-glutamyl-L-lysyl-D-alanyl-D-alanine + UDP (R05662, EC 2.4.1.227). Catalysed by UDP-N-acetylglucosamine--N-acetylmuramyl-(pentapeptide) pyrophosphoryl-undecaprenol N-acetylglucosamine transferase: CFRA_08080.
  XTP <=> Xanthosine 5'-phosphate. XTP + H2O <=> Xanthosine 5'-phosphate + Diphosphate (R02720, EC 3.6.1.66). Catalysed by XTP/dITP diphosphohydrolase: CFRA_09610.
  Pantetheine <=> Pantetheine 4'-phosphate. ATP + Pantetheine <=> ADP + Pantetheine 4'-phosphate (R02971, EC 2.7.1.33). Catalysed by type I pantothenate kinase: CFRA_04020.
  3-Mercaptolactate <=> Mercaptopyruvate. 3-Mercaptolactate + NAD+ <=> Mercaptopyruvate + NADH + H+ (R03104, EC 1.1.1.27). Catalysed by L-lactate dehydrogenase: ldh.
  O-Acetyl-L-homoserine <=> L-Cystathionine. O-Acetyl-L-homoserine + L-Cysteine <=> L-Cystathionine + Acetate (R03217, EC 2.5.1.48). Catalysed by cystathionine gamma-synthase: CFRA_09350.
  2-Carboxy-2,5-dihydro-5-oxofuran-2-acetate <=> 3-Carboxy-cis,cis-muconate (R03307, EC 5.5.1.2). Catalysed by 3-carboxy-cis,cis-muconate cycloisomerase: CFRA_10060.
  Carbamate <=> Carbamoyl phosphate. ATP + Carbamate <=> ADP + Carbamoyl phosphate (R01395, EC 6.3.5.5). Catalysed by carbamoyl-phosphate synthase large subunit: carB; carbamoyl-phosphate synthase small subunit: CFRA_05360.
  D-Allose 6-phosphate <=> D-Allulose 6-phosphate (R09030, EC 5.3.1.6). Catalysed by ribose 5-phosphate isomerase B: CFRA_09240.
  L-Selenocysteine <=> L-Alanine + Hydrogen selenide. L-Selenocysteine + Reduced acceptor <=> Hydrogen selenide + L-Alanine + Acceptor (R03599, EC 4.4.1.16). Catalysed by cysteine desulfurase / selenocysteine lyase: CFRA_05575.
  Glutaminyl-tRNA <=> L-Glutamyl-tRNA(Gln). Glutaminyl-tRNA + L-Glutamate + Orthophosphate + ADP <=> L-Glutamyl-tRNA(Gln) + L-Glutamine + ATP + H2O (R03905, EC 6.3.5.7). Catalysed by aspartyl-tRNA(Asn)/glutamyl-tRNA(Gln) amidotransferase subunit A: CFRA_06760; aspartyl-tRNA(Asn)/glutamyl-tRNA(Gln) amidotransferase subunit B: CFRA_06725; aspartyl-tRNA(Asn)/glutamyl-tRNA(Gln) amidotransferase subunit C: CFRA_06765.
  Phenylpropanoate <=> cis-3-(Carboxy-ethyl)-3,5-cyclo-hexadiene-1,2-diol. Phenylpropanoate + Oxygen + NADH + H+ <=> cis-3-(Carboxy-ethyl)-3,5-cyclo-hexadiene-1,2-diol + NAD+ (R06782, EC 1.14.12.19). Catalysed by 3-phenylpropionate/trans-cinnamate dioxygenase ferredoxin reductase component: CFRA_05970.
  L-Selenocysteine <=> L-Selenocystathionine. O-Phosphorylhomoserine + L-Selenocysteine <=> L-Selenocystathionine + Orthophosphate (R04944, EC 2.5.1.48). Catalysed by cystathionine gamma-synthase: CFRA_09350.
  L-Selenocystathionine <=> Selenohomocysteine. L-Selenocystathionine + H2O <=> Selenohomocysteine + Ammonia + Pyruvate (R04941, EC 4.4.1.13). Catalysed by cysteine-S-conjugate beta-lyase: CFRA_08785.
  Selenohomocysteine <=> L-Selenomethionine. Selenohomocysteine + 5-Methyltetrahydropteroyltri-L-glutamate <=> L-Selenomethionine + Tetrahydropteroyltri-L-glutamate (R09365, EC 2.1.1.14). Catalysed by 5-methyltetrahydropteroyltriglutamate--homocysteine methyltransferase: CFRA_05620, CFRA_07930, CFRA_11065.
  L-Selenomethionine <=> Selenomethionyl-tRNA(Met). ATP + L-Selenomethionine + tRNA(Met) <=> AMP + Diphosphate + Selenomethionyl-tRNA(Met) (R04773, EC 6.1.1.10). Catalysed by methionyl-tRNA synthetase: CFRA_03670.
  L-Selenocysteine <=> L-Selenocystathionine. O-Succinyl-L-homoserine + L-Selenocysteine <=> L-Selenocystathionine + Succinate (R04946, EC 2.5.1.48). Catalysed by cystathionine gamma-synthase: CFRA_09350.
  (R)-Lipoate <=> Lipoyl-AMP. ATP + (R)-Lipoate <=> Diphosphate + Lipoyl-AMP (R07770, EC 6.3.1.20). Catalysed by lipoate---protein ligase: CFRA_04270.
  Linamarin <=> Acetone cyanohydrin. Linamarin + H2O <=> Acetone cyanohydrin + beta-D-Glucose (R10040, EC 3.2.1.21). Catalysed by beta-glucosidase: CFRA_01335.
  (S)-2-Aminobutanoate <=> 2-Oxobutanoate. (S)-2-Aminobutanoate + 2-Oxoglutarate <=> 2-Oxobutanoate + L-Glutamate (R10991, EC 2.6.1.42). Catalysed by branched-chain amino acid aminotransferase: CFRA_08270.
  (R)-Lipoate <=> Enzyme N6-(lipoyl)lysine. ATP + (R)-Lipoate + [Lipoyl-carrier protein]-L-lysine <=> Protein N6-(lipoyl)lysine + AMP + Diphosphate (R11143, EC 6.3.1.20). Catalysed by lipoate---protein ligase: CFRA_04270.
  (R)-Lipoate <=> Lipoylprotein. ATP + (R)-Lipoate + Glycine cleavage system H <=> Lipoylprotein + AMP + Diphosphate (R12433, EC 6.3.1.20). Catalysed by lipoate---protein ligase: CFRA_04270.
  Dihydrolipoate <=> Dihydrolipoyl-AMP. ATP + Dihydrolipoate <=> Dihydrolipoyl-AMP + Diphosphate (R12434). Catalysed by lipoate---protein ligase: CFRA_04270.
  Daidzin <=> Daidzein. Daidzin + H2O <=> Daidzein + beta-D-Glucose (R13051, EC 3.2.1.21). Catalysed by beta-glucosidase: CFRA_01335.

Other genes on the map
  CFRA_06915: ATP synthase F0F1 subunit alpha [K02111; EC 7.1.2.2, 7.2.2.1]
  CFRA_06905: ATP F0F1 synthase subunit beta [K02112; EC 7.1.2.2, 7.2.2.1]
  CFRA_06920: ATP F0F1 synthase subunit delta [K02113]
  CFRA_06900: ATP synthase F0F1 subunit epsilon [K02114]
  CFRA_06910: ATP synthase F0F1 subunit gamma [K02115]
  CFRA_10195: glucosamine-6-phosphate deaminase [K02564; EC 3.5.99.6]
  CFRA_08110: cell division protein FtsI [K03587; EC 3.4.16.4]
  CFRA_05980: NADH dehydrogenase [K03885; EC 1.6.5.9]
  CFRA_00180: penicillin-binding protein [K05364]
  CFRA_10365: D-alanyl-D-alanine carboxypeptidase [K07259; EC 3.4.16.4, 3.4.21.-]
  CFRA_00775: membrane protein [K13686; EC 2.4.2.46]
  CFRA_02935: LytR family transcriptional regulator [K27775]

Modules complete in this genome
  Serine biosynthesis, glycerate-3P => serine (M00020)
  Cysteine biosynthesis, serine => cysteine (M00021)
  C10-C20 isoprenoid biosynthesis, bacteria (M00364)
  C10-C20 isoprenoid biosynthesis, archaea (M00365)
  Adenine ribonucleotide biosynthesis, IMP => ADP,ATP (M00049)
  Guanine ribonucleotide biosynthesis, IMP => GDP,GTP (M00050)
  Deoxyribonucleotide biosynthesis, ADP/GDP/CDP/UDP => dATP/dGTP/dCTP/dUTP (M00053)
  beta-Oxidation, acyl-CoA synthesis (M00086)
  C1-unit interconversion, prokaryotes (M00140)
  Citrate cycle, first carbon oxidation, oxaloacetate => 2-oxoglutarate (M00010)
  Citrate cycle, second carbon oxidation, 2-oxoglutarate => oxaloacetate (M00011)
  Glyoxylate cycle (M00012)
  Glycolysis, core module involving three-carbon compounds (M00002)
  Gluconeogenesis, oxaloacetate => fructose-6P (M00003)
  Pentose phosphate pathway (Pentose phosphate cycle) (M00004)
  PRPP biosynthesis, ribose-5P => PRPP (M00005)
  Pentose phosphate pathway, oxidative phase, glucose-6P => ribulose-5P (M00006)
  Glycolysis (Embden-Meyerhof pathway), glucose => pyruvate (M00001)
  Pantothenate biosynthesis, valine/L-aspartate => pantothenate (M00119)
  Pentose phosphate pathway, non-oxidative phase, fructose-6P => ribose-5P (M00007)
  Citrate cycle (TCA cycle, Krebs cycle) (M00009)
  Proline biosynthesis, glutamate => proline (M00015)
  Methionine biosynthesis, aspartate => homoserine => methionine (M00017)
  Threonine biosynthesis, aspartate => homoserine => threonine (M00018)
  Coenzyme A biosynthesis, pantothenate => CoA (M00120)
  UDP-Glc biosynthesis, Glc => UDP-Glc (M00549)
  Betaine biosynthesis, choline => betaine (M00555)
  Glycine cleavage system (M00621)
  F-type ATPase, prokaryotes and chloroplasts (M00157)
  Phosphate acetyltransferase-acetate kinase pathway, acetyl-CoA => acetate (M00579)
  Leucine biosynthesis, 2-oxoisovalerate => 2-oxoisocaproate (M00432)
  Fatty acid biosynthesis, elongation (M00083)
  CAM (Crassulacean acid metabolism), dark (M00168)
  Pyruvate oxidation, pyruvate => acetyl-CoA (M00307)
  Arginine biosynthesis, ornithine => arginine (M00844)
  Lipoic acid biosynthesis, plants and bacteria, octanoyl-ACP => dihydrolipoyl-E2/H (M00881)
  Pyrimidine deoxyribonucleotide biosynthesis, UDP => dTTP (M00938)
  UDP-GlcNAc biosynthesis, prokaryotes, Fru-6P => UDP-GlcNAc (M00909)
  Pyridoxal phosphate biosynthesis, R5P + glyceraldehyde-3P + glutamine => pyridoxal-P (M00916)
  Thiamine salvage pathway, HMP/HET => TMP (M00899)
  UDP-MurNAc biosynthesis, Fru-6P => UDP-MurNAc (M00995)
  Galactofuranan biosynthesis, decaprenyl phosphate + UDP-GlcNAc (+ dTDP-Rha/UDP-Galf) => GL-5 (M00888)
  UDP-Galf biosynthesis, UDP-Glc => UDP-Galf (M01004)
  Methylcitrate cycle (M00982)
  GDP-Man biosynthesis, Fru-6P => GDP-Man (M01000)

Related pathways
  Glycolysis / Gluconeogenesis; Citrate cycle (TCA cycle); Pentose phosphate pathway; Pentose and glucuronate interconversions; Fructose and mannose metabolism; Galactose metabolism; Ascorbate and aldarate metabolism; Fatty acid biosynthesis; Fatty acid degradation; Ubiquinone and other terpenoid-quinone biosynthesis; Oxidative phosphorylation; Arginine biosynthesis; Purine metabolism; Pyrimidine metabolism; Alanine, aspartate and glutamate metabolism; Glycine, serine and threonine metabolism; Monobactam biosynthesis; Cysteine and methionine metabolism; Valine, leucine and isoleucine degradation; Valine, leucine and isoleucine biosynthesis; Lysine biosynthesis; Lysine degradation; Arginine and proline metabolism; Carbapenem biosynthesis; Histidine metabolism; Tyrosine metabolism; Phenylalanine metabolism; Benzoate degradation; Tryptophan metabolism; Phenylalanine, tyrosine and tryptophan biosynthesis; Novobiocin biosynthesis; beta-Alanine metabolism; Taurine and hypotaurine metabolism; Selenocompound metabolism; Cyanoamino acid metabolism; D-Amino acid metabolism; Glutathione metabolism; Starch and sucrose metabolism; Other types of O-glycan biosynthesis; Mannose type O-glycan biosynthesis; Amino sugar and nucleotide sugar metabolism; Streptomycin biosynthesis; Polyketide sugar unit biosynthesis; O-Antigen nucleotide sugar biosynthesis; O-Antigen repeat unit biosynthesis; Exopolysaccharide biosynthesis; Peptidoglycan biosynthesis; Teichoic acid biosynthesis; Glycerolipid metabolism; Inositol phosphate metabolism; Glycerophospholipid metabolism; Pyruvate metabolism; Aminobenzoate degradation; Glyoxylate and dicarboxylate metabolism; Propanoate metabolism; Styrene degradation; Butanoate metabolism; C5-Branched dibasic acid metabolism; One carbon pool by folate; Methane metabolism; Carbon fixation by Calvin cycle; Other carbon fixation pathways; Thiamine metabolism; Riboflavin metabolism; Vitamin B6 metabolism; Nicotinate and nicotinamide metabolism; Pantothenate and CoA biosynthesis; Biotin metabolism; Lipoic acid metabolism; Folate biosynthesis; Porphyrin metabolism; Terpenoid backbone biosynthesis; Carotenoid biosynthesis; Nitrogen metabolism; Sulfur metabolism; Degradation of flavonoids; Biosynthesis of various plant secondary metabolites
